Propanoate metabolism in an organism or community that the file does not name
Subsystem of SRR9220767.asm1 (Gibbons-Lab/2021_microbiome_course_data), a genome-scale metabolic model of an organism or community that the file does not name. It holds 3 reactions and 2 genes.
The model file names no subsystems; reactions are grouped by the subsystem or pathway that their identifiers have in BiGG, VMH, KEGG or MetaCyc, so a group may be only a fragment of its pathway.

reaction | equation | compartment | EC | gene rule | PMID
ACS2: Acetyl-CoA synthase (propionate) | ATP + Coenzyme A + Propionate (n-C3:0) → AMP + Propanoyl-CoA + Diphosphate | cytosol | 6.2.1.17 | k141_15_186 | -
PACPT_1 | Coenzyme A + Propionyladenylate ⇌ AMP + Propanoyl-CoA | cytosol | - | k141_5_115 | -
APAT_1 | ATP + Propionate (n-C3:0) ⇌ Propionyladenylate + Diphosphate | cytosol | - | k141_5_115 | -

Genes: k141_15_186, k141_5_115